Organism: Rattus norvegicus
Category: Metabolic

## Summary
A triglyceride (TG, triacylglycerol, TAG, or triacylglyceride) is an ester derived from glycerol and three fatty acids. Triglycerides are the main constituents of body fat in humans and other animals, as well as vegetable fat. They are also present in the blood to enable the bidirectional transference of adipose fat and blood glucose from the liver, and are a major component of human skin oils (Wikipedia). De novo biosynthesis of triglycerides is also known as the phosphatidic acid pathway, and it is mainly associated with the liver and adipose tissue. All membrane-localized enzymes are coloured dark green in the image. First, dihydroxyacetone phosphate (or glycerone phosphate) from glycolysis is used by the cytosolic enzyme glycerol-3-phosphate dehydrogenase [NAD(+)] to synthesize sn-glycerol 3-phosphate. Second, the mitochondrial outer membrane enzyme glycerol-3-phosphate acyltransferase esterifies an acyl-group to the sn-1 position of sn-glycerol 3-phosphate to form 1-acyl-sn-glycerol 3-phosphate (lysophosphatidic acid or LPA). The next three steps are localized to the endoplasmic reticulum membrane. The enzyme 1-acyl-sn-glycerol-3-phosphate acyltransferase converts LPA into phosphatidic acid (1,2-diacyl-sn-glycerol 3-phosphate) by esterifying an acyl-group to the sn-2 position of the glycerol backbone. Next, magnesium-dependent phosphatidate phosphatase catalyzes the conversion of phosphatidic acid into diacylglycerol. Last, the enzyme diacylglycerol O-acyltransferase synthesizes triacylglycerol from diacylglycerol and a fatty acyl-CoA.

## Reactions
1. NADH + Dihydroxyacetone phosphate + Hydrogen Ion => NAD + Glycerol 3-phosphate; catalysed by Glycerol-3-phosphate dehydrogenase [NAD(+)], cytoplasmic (Gpd1l)
2. alpha-Linolenoyl-CoA + Glycerol 3-phosphate => Coenzyme A + LPA(18:3(9Z,12Z,15Z)/0:0); catalysed by Glycerol-3-phosphate acyltransferase 2, mitochondrial (Gpat2)
3. Transport: LPA(18:3(9Z,12Z,15Z)/0:0) [Mitochondrial Outer Membrane] => LPA(18:3(9Z,12Z,15Z)/0:0) [Endoplasmic Reticulum Membrane]
4. LPA(18:3(9Z,12Z,15Z)/0:0) + Eicosadienoyl-CoA => Coenzyme A + PA(18:3(9Z,12Z,15Z)/20:2(11Z,14Z)); catalysed by 1-acylglycerol-3-phosphate O-acyltransferase 1
5. Water + PA(18:3(9Z,12Z,15Z)/20:2(11Z,14Z)) => DG(18:3(9Z,12Z,15Z)/20:2(11Z,14Z)/0:0) + Phosphate; catalysed by Lipin 2
6. Nervonoyl-CoA + DG(18:3(9Z,12Z,15Z)/20:2(11Z,14Z)/0:0) => Coenzyme A + TG(18:3(9Z,12Z,15Z)/20:2(11Z,14Z)/24:1(15Z)); catalysed by Diacylglycerol O-acyltransferase (Dgat1)

## Linked pathways
Glycolysis via Dihydroxyacetone phosphate

## Proteins
Glycerol-3-phosphate dehydrogenase [NAD(+)] (Gpd1l, D3ZAP9); Glycerol-3-phosphate acyltransferase 2, mitochondrial (Gpat2, D3ZI76); 1-acylglycerol-3-phosphate O-acyltransferase 1; Lipin 2; Diacylglycerol O-acyltransferase 1 (Dgat1, Q9ERM3)

## Metabolites
Coenzyme A; DG(18:3(9Z,12Z,15Z)/20:2(11Z,14Z)/0:0); Dihydroxyacetone phosphate; Eicosadienoyl-CoA; Glycerol 3-phosphate; Hydrogen Ion; LPA(18:3(9Z,12Z,15Z)/0:0); NAD; NADH; Nervonoyl-CoA; PA(18:3(9Z,12Z,15Z)/20:2(11Z,14Z)); Phosphate; TG(18:3(9Z,12Z,15Z)/20:2(11Z,14Z)/24:1(15Z)); Water; alpha-Linolenoyl-CoA

Pathway: De Novo Triacylglycerol Biosynthesis TG(18:3(9Z,12Z,15Z)/20:2(11Z,14Z)/24:1(15Z)) (SMP0091179, PW092199)